Pyruvate metabolism II: acetyl-CoA, acetogenesis from pyruvate in Bradyrhizobium diazoefficiens USDA 110
Subsystem of Bradyrhizobium japonicum USDA 110 SEED model (ModelSEED/ProjectNotebooks), a genome-scale metabolic model of Bradyrhizobium diazoefficiens USDA 110. It holds 5 reactions and 15 genes.

- Acetyl-CoA + Dihydrolipoamide <=> CoA + S-Acetyldihydrolipoamide in the cytosol. acetyl-CoA:enzyme N6-(dihydrolipoyl)lysine S-acetyltransferase (EC 2.3.1.12), encoded by peg.3721 or peg.4779.
- Lipoamide + 2-Hydroxyethyl-ThPP <=> TPP + S-Acetyldihydrolipoamide in the cytosol. 2-(alpha-Hydroxyethyl)thiamine diphosphate:lipoamide (EC 1.2.4.1), encoded by peg.2815 or (peg.3719 and peg.3720) or (peg.4782 and peg.4783).
- Pyruvate + TPP + H+ => CO2 + 2-Hydroxyethyl-ThPP in the cytosol. pyruvate:thiamin diphosphate acetaldehydetransferase (EC 1.2.4.1), encoded by peg.2815 or (peg.3719 and peg.3720) or (peg.4782 and peg.4783) or (peg.6501 and peg.6503).
- H2O + NAD + Acetaldehyde => NADH + Acetate + 2 H+ in the cytosol. Acetaldehyde:NAD+ oxidoreductase (EC 1.2.1.3), encoded by peg.3776 or peg.4784 or peg.6322 or peg.7607 or peg.7884.
- H2O + Acetylphosphate => Phosphate + Acetate + 2 H+ in the cytosol. Acetyl phosphate phosphohydrolase (EC 3.6.1.7), encoded by peg.5265.

Genes: peg.2815, peg.3719, peg.3720, peg.4782, peg.4783, peg.6501, peg.6503, peg.3721, peg.4779, peg.3776, peg.4784, peg.6322, peg.7607, peg.7884, peg.5265